A KEGG organism pathway
Organism: Rhodococcus sp. WB1 (Prokaryotes > Bacteria > Actinomycetota > Rhodococcus) (part 2 of 3)
Projected from a reference pathway through KEGG orthologs, so not all of it need apply to this organism.

Further reactions:
- Isocitrate <=> Oxalosuccinate. Isocitrate + NADP+ <=> Oxalosuccinate + NADPH + H+ (R01899, EC 1.1.1.42). Catalysed by isocitrate dehydrogenase: A4U64_07010.
- Oxalosuccinate <=> 2-Oxoglutarate. Oxalosuccinate <=> 2-Oxoglutarate + CO2 (R00268, EC 1.1.1.42). Catalysed by isocitrate dehydrogenase: A4U64_07010.
- 2-Oxoglutarate <=> L-Glutamate. L-Glutamate + NADP+ + H2O <=> 2-Oxoglutarate + Ammonia + NADPH + H+ (R00248, EC 1.4.1.13, 1.4.1.4). Catalysed by glutamate dehydrogenase (NADP+): A4U64_14055; glutamate synthase (NADPH) large chain: A4U64_09945, A4U64_24255; glutamate synthase (NADPH) small chain: gltD (A4U64_09950), gltD (A4U64_24250).
- 5-Aminopentanoate <=> 5-Oxopentanoate. 5-Aminopentanoate + 2-Oxoglutarate <=> 5-Oxopentanoate + L-Glutamate (R02274, EC 2.6.1.48). Catalysed by 4-aminobutyrate aminotransferase / (S)-3-amino-2-methylpropionate transaminase / 5-aminovalerate transaminase: A4U64_02685, A4U64_24920.
- 5-Oxopentanoate <=> Glutarate. 5-Oxopentanoate + NAD+ + H2O <=> Glutarate + NADH + H+ (R02401, EC 1.2.1.20). Catalysed by succinate-semialdehyde dehydrogenase / glutarate-semialdehyde dehydrogenase: A4U64_02680, A4U64_17795, A4U64_24005.
- Glutaryl-CoA <=> Crotonoyl-CoA. Glutaryl-CoA + Electron-transferring flavoprotein <=> Crotonoyl-CoA + Reduced electron-transferring flavoprotein + CO2 (R02488, EC 1.3.8.6). Catalysed by glutaryl-CoA dehydrogenase: A4U64_18120, A4U64_24925.
- L-2-Aminoadipate 6-semialdehyde <=> L-2-Aminoadipate (R13037). Catalysed by L-aminoadipate-semialdehyde dehydrogenase: A4U64_07285.
- Glycine <=> L-Serine. 5,10-Methylenetetrahydrofolate + Glycine + H2O <=> Tetrahydrofolate + L-Serine (R00945, EC 2.1.2.1). Catalysed by glycine hydroxymethyltransferase: A4U64_16825.
- D-Glycerate <=> 2-Phospho-D-glycerate. D-Glycerate + ATP <=> 2-Phospho-D-glycerate + ADP (R08572, EC 2.7.1.165). Catalysed by glycerate 2-kinase: A4U64_15730, A4U64_21040.
- 2-Phospho-D-glycerate <=> Phosphoenolpyruvate. 2-Phospho-D-glycerate <=> Phosphoenolpyruvate + H2O (R00658, EC 4.2.1.11). Catalysed by enolase 1/2/3: A4U64_16980.
- 2-(1,2-Epoxy-1,2-dihydrophenyl)acetyl-CoA <=> 2-Oxepin-2(3H)-ylideneacetyl-CoA (R09837, EC 5.3.3.18). Catalysed by 2-(1,2-epoxy-1,2-dihydrophenyl)acetyl-CoA isomerase: A4U64_13520, A4U64_22555.
- 3-Oxo-5,6-dehydrosuberyl-CoA <=> 5-Carboxy-2-pentenoyl-CoA. 3-Oxo-5,6-dehydrosuberyl-CoA + CoA <=> 5-Carboxy-2-pentenoyl-CoA + Acetyl-CoA (R09839, EC 2.3.1.223). Catalysed by 2-(1,2-epoxy-1,2-dihydrophenyl)acetyl-CoA isomerase: A4U64_13520, A4U64_22555.
- 5-Carboxy-2-pentenoyl-CoA <=> (3S)-3-Hydroxyadipyl-CoA. 5-Carboxy-2-pentenoyl-CoA + H2O <=> (3S)-3-Hydroxyadipyl-CoA (R06942, EC 4.2.1.17). Catalysed by enoyl-CoA hydratase: A4U64_08185, A4U64_14595; 3-hydroxyacyl-CoA dehydrogenase / enoyl-CoA hydratase / 3-hydroxybutyryl-CoA epimerase: A4U64_22255.
- (3S)-3-Hydroxyadipyl-CoA <=> 3-Oxoadipyl-CoA. (3S)-3-Hydroxyadipyl-CoA + NAD+ <=> 3-Oxoadipyl-CoA + NADH + H+ (R06941, EC 1.1.1.157, 1.1.1.35). Catalysed by 3-hydroxybutyryl-CoA dehydrogenase: A4U64_00750, A4U64_01235, A4U64_03165, A4U64_04955, A4U64_18095; 3-hydroxyacyl-CoA dehydrogenase / enoyl-CoA hydratase / 3-hydroxybutyryl-CoA epimerase: A4U64_22255.
- 3-Oxoadipyl-CoA <=> Succinyl-CoA. Succinyl-CoA + Acetyl-CoA <=> CoA + 3-Oxoadipyl-CoA (R00829, EC 2.3.1.16). Catalysed by acetyl-CoA acyltransferase: A4U64_02530, A4U64_12415, A4U64_14655, A4U64_20650, A4U64_20730, A4U64_22500, A4U64_22600, A4U64_23750, A4U64_25960, A4U64_26325.
- Acetate <=> Acetyl-CoA. ATP + Acetate + CoA <=> AMP + Diphosphate + Acetyl-CoA (R00235, EC 6.2.1.1). Catalysed by acetyl-CoA synthetase: A4U64_13150, A4U64_21540.
- 10-Formyltetrahydrofolate <=> 5,10-Methenyltetrahydrofolate. 5,10-Methenyltetrahydrofolate + H2O <=> 10-Formyltetrahydrofolate + H+ (R01655, EC 3.5.4.9). Catalysed by methylenetetrahydrofolate dehydrogenase (NADP+) / methenyltetrahydrofolate cyclohydrolase: A4U64_06990.
- 5,10-Methenyltetrahydrofolate <=> 5,10-Methylenetetrahydrofolate. 5,10-Methylenetetrahydrofolate + NADP+ <=> 5,10-Methenyltetrahydrofolate + NADPH (R01220, EC 1.5.1.5). Catalysed by methylenetetrahydrofolate dehydrogenase (NADP+) / methenyltetrahydrofolate cyclohydrolase: A4U64_06990.
- 5,10-Methylenetetrahydrofolate <=> 5-Methyltetrahydrofolate. 5-Methyltetrahydrofolate + NAD+ <=> 5,10-Methylenetetrahydrofolate + NADH + H+ (R07168, EC 1.5.1.54). Catalysed by methylenetetrahydrofolate reductase (NADH): A4U64_09310.
- Maleamate <=> Maleic acid. Maleic acid + Ammonia <=> Maleamate + H2O (R03540, EC 3.5.1.107). Catalysed by maleamate amidohydrolase: A4U64_14985.
- (2R)-3-Sulfolactate <=> 3-Sulfopyruvate. (2R)-3-Sulfolactate + NAD+ <=> 3-Sulfopyruvate + NADH + H+ (R07136, EC 1.1.1.37). Catalysed by malate dehydrogenase: A4U64_12375.
- 3-Oxopropanoate <=> Acetyl-CoA. 3-Oxopropanoate + CoA + NAD+ <=> Acetyl-CoA + CO2 + NADH + H+ (R00705, EC 1.2.1.18, 1.2.1.27). Catalysed by malonate-semialdehyde dehydrogenase (acetylating) / methylmalonate-semialdehyde dehydrogenase: A4U64_14615.
- 3-Oxopropanoate <=> Acetyl-CoA. 3-Oxopropanoate + CoA + NADP+ <=> Acetyl-CoA + CO2 + NADPH + H+ (R00706, EC 1.2.1.18). Catalysed by malonate-semialdehyde dehydrogenase (acetylating) / methylmalonate-semialdehyde dehydrogenase: A4U64_14615.
- D-Fructose 6-phosphate <=> D-Fructose 1,6-bisphosphate. ATP + D-Fructose 6-phosphate <=> ADP + D-Fructose 1,6-bisphosphate (R00756, EC 2.7.1.11). Catalysed by 6-phosphofructokinase 2: A4U64_11665; ATP-dependent phosphofructokinase / diphosphate-dependent phosphofructokinase: A4U64_08320.
- 4-Isopropylbenzaldehyde <=> p-Cumate. 4-Isopropylbenzaldehyde + NAD+ + H2O <=> p-Cumate + NADH + H+ (R05235, EC 1.2.1.29). Catalysed by p-cumic aldehyde dehydrogenase: A4U64_26370.
- Phthalate <=> cis-4,5-Dihydroxycyclohexa-1(6),2-diene-1,2-dicarboxylate. Phthalate + Oxygen + NADH + H+ <=> cis-4,5-Dihydroxycyclohexa-1(6),2-diene-1,2-dicarboxylate + NAD+ (R03630, EC 1.14.12.7). Catalysed by phthalate 4,5-dioxygenase: A4U64_03195.
- Nitrite <=> Ammonia. Ammonia + 3 NADP+ + 2 H2O <=> Nitrite + 3 NADPH + 3 H+ (R00789, EC 1.7.1.4). Catalysed by nitrite reductase [NAD(P)H] small subunit: A4U64_11110; nitrite reductase [NAD(P)H] large subunit: A4U64_11105.
- Acetaldehyde <=> Acetate. Acetaldehyde + NAD+ + H2O <=> Acetate + NADH + H+ (R00710, EC 1.2.1.3). Catalysed by aldehyde dehydrogenase (NAD+): A4U64_02020, A4U64_10370, A4U64_14885, A4U64_19005, A4U64_19120, A4U64_26390, A4U64_26575.
- Acetaldehyde <=> Acetate. Acetaldehyde + NADP+ + H2O <=> Acetate + NADPH + H+ (R00711, EC 1.2.1.-). Catalysed by aldehyde dehydrogenase: A4U64_06290.
- Glycolate <=> Glyoxylate. Glycolate + Oxygen <=> Glyoxylate + Hydrogen peroxide (R00475, EC 1.1.3.15). Catalysed by glycolate dehydrogenase FAD-linked subunit: A4U64_07255, A4U64_14040.
- Glycolate <=> Glyoxylate. Glycolate + Acceptor <=> Glyoxylate + Reduced acceptor (R00476, EC 1.1.99.14). Catalysed by glycolate dehydrogenase FAD-linked subunit: A4U64_07255, A4U64_14040.
- Succinate + 2-Hydroxy-2,4-pentadienoate <=> 2-Hydroxy-6-oxonona-2,4-diene-1,9-dioate. 2-Hydroxy-2,4-pentadienoate + Succinate <=> 2-Hydroxy-6-oxonona-2,4-diene-1,9-dioate + H2O (R02603, EC 3.7.1.14). Catalysed by 2-hydroxy-6-oxonona-2,4-dienedioate hydrolase: A4U64_15530.
- Succinate <=> Succinyl-CoA. Succinyl-CoA + Acetate <=> Acetyl-CoA + Succinate (R10343, EC 2.8.3.18). Catalysed by succinyl-CoA:acetate CoA-transferase: A4U64_13545.
- Fumarate + Acetoacetate <=> 4-Fumarylacetoacetate. Acetoacetate + Fumarate <=> 4-Fumarylacetoacetate + H2O (R01364, EC 3.7.1.2). Catalysed by fumarylacetoacetase: A4U64_00915.
- (S)-Malate <=> Glyoxylate. (S)-Malate + CoA <=> Acetyl-CoA + H2O + Glyoxylate (R00472, EC 2.3.3.9). Catalysed by malate synthase: A4U64_10705.
- Pyruvate <=> Phosphoenolpyruvate. ATP + Pyruvate <=> ADP + Phosphoenolpyruvate (R00200, EC 2.7.1.40). Catalysed by pyruvate kinase: A4U64_09975, A4U64_10400, A4U64_21045.
- Phosphoenolpyruvate <=> Enolpyruvoyl-2-diphospho-5'-guanosine. Phosphoenolpyruvate + GTP <=> Enolpyruvoyl-2-diphospho-5'-guanosine + Diphosphate (R12646, EC 2.7.7.105). Catalysed by 2-phospho-L-lactate/phosphoenolpyruvate guanylyltransferase: A4U64_08455.
- Enolpyruvoyl-2-diphospho-5'-guanosine + 7,8-Didemethyl-8-hydroxy-5-deazariboflavin <=> Dehydro coenzyme F420-0. Enolpyruvoyl-2-diphospho-5'-guanosine + 7,8-Didemethyl-8-hydroxy-5-deazariboflavin <=> GMP + Dehydro coenzyme F420-0 (R12648, EC 2.7.8.28). Catalysed by LPPG:FO 2-phospho-L-lactate transferase: A4U64_07485.
- Dehydro coenzyme F420-0 <=> Coenzyme F420-0. Coenzyme F420-0 + FMN <=> Dehydro coenzyme F420-0 + Reduced FMN (R12720, EC 1.3.8.17). Catalysed by dehydro coenzyme F420 reductase / coenzyme F420-0:L-glutamate ligase / coenzyme F420-1:gamma-L-glutamate ligase: A4U64_07480.
- Pyruvate <=> Acetyl-CoA. Pyruvate + CoA + NAD+ <=> Acetyl-CoA + CO2 + NADH + H+ (R00209, EC 1.2.1.104). Catalysed by pyruvate dehydrogenase E1 component subunit alpha: A4U64_10010; pyruvate dehydrogenase E1 component subunit beta: A4U64_10015; pyruvate dehydrogenase E1 component: A4U64_08885; dihydrolipoyl dehydrogenase: A4U64_02365, A4U64_04855; pyruvate dehydrogenase E2 component (dihydrolipoyllysine-residue acetyltransferase): A4U64_02360, A4U64_09115, A4U64_27115.
- Succinate semialdehyde <=> Succinate. Succinate semialdehyde + NAD+ + H2O <=> Succinate + NADH + H+ (R00713, EC 1.2.1.16). Catalysed by succinate-semialdehyde dehydrogenase / glutarate-semialdehyde dehydrogenase: A4U64_02680, A4U64_17795, A4U64_24005.
- Succinate semialdehyde <=> Succinate. Succinate semialdehyde + NADP+ + H2O <=> Succinate + NADPH + H+ (R00714, EC 1.2.1.16, 1.2.1.79). Catalysed by succinate-semialdehyde dehydrogenase / glutarate-semialdehyde dehydrogenase: A4U64_02680, A4U64_17795, A4U64_24005.
- (S)-3-Hydroxybutanoyl-CoA <=> Acetoacetyl-CoA. (S)-3-Hydroxybutanoyl-CoA + NADP+ <=> Acetoacetyl-CoA + NADPH + H+ (R01976, EC 1.1.1.157). Catalysed by 3-hydroxybutyryl-CoA dehydrogenase: A4U64_00750, A4U64_01235, A4U64_03165, A4U64_04955, A4U64_18095.
- 4-Methylcatechol <=> 3-Methyl-cis,cis-hexadienedioate. 4-Methylcatechol + Oxygen <=> 3-Methyl-cis,cis-hexadienedioate (R05299, EC 1.13.11.1). Catalysed by catechol 1,2-dioxygenase: A4U64_00175, A4U64_04535.
- 3-Methyl-cis,cis-hexadienedioate <=> 3-Methylmuconolactone (R09229, EC 5.5.1.1). Catalysed by muconate cycloisomerase: A4U64_00180.
- Oxaloacetate <=> Phosphoenolpyruvate. GTP + Oxaloacetate <=> GDP + Phosphoenolpyruvate + CO2 (R00431, EC 4.1.1.32). Catalysed by phosphoenolpyruvate carboxykinase (GTP): A4U64_01990.
- Oxaloacetate <=> Phosphoenolpyruvate. ITP + Oxaloacetate <=> IDP + Phosphoenolpyruvate + CO2 (R00726, EC 4.1.1.32). Catalysed by phosphoenolpyruvate carboxykinase (GTP): A4U64_01990.
- Adipyl-CoA <=> 5-Carboxy-2-pentenoyl-CoA. Adipyl-CoA + FAD <=> 5-Carboxy-2-pentenoyl-CoA + FADH2 (R06943, EC 1.3.99.-). Catalysed by acyl-CoA dehydrogenase: A4U64_22480, A4U64_25975.
- L-Glutamate <=> L-Glutamine. 2 L-Glutamate + NADP+ <=> L-Glutamine + 2-Oxoglutarate + NADPH + H+ (R00114, EC 1.4.1.13). Catalysed by glutamate synthase (NADPH) large chain: A4U64_09945, A4U64_24255; glutamate synthase (NADPH) small chain: gltD.
- L-Glutamate <=> 2-Oxoglutarate. L-Glutamate + NAD+ + H2O <=> 2-Oxoglutarate + Ammonia + NADH + H+ (R00243, EC 1.4.1.2). Catalysed by glutamate dehydrogenase: A4U64_13915.
- 2-Oxoglutarate <=> Succinyl-CoA. 2-Oxoglutarate + CoA + NAD+ <=> Succinyl-CoA + CO2 + NADH + H+ (R08549, EC 1.2.1.105). Catalysed by dihydrolipoyl dehydrogenase: A4U64_02365, A4U64_04855; multifunctional 2-oxoglutarate metabolism enzyme: kgd (A4U64_15985).
- L-Glutamate <=> 4-Aminobutanoate. L-Glutamate <=> 4-Aminobutanoate + CO2 (R00261, EC 4.1.1.15). Catalysed by glutamate decarboxylase: A4U64_24695.
- 4-Aminobutanoate <=> Succinate semialdehyde. 4-Aminobutanoate + 2-Oxoglutarate <=> Succinate semialdehyde + L-Glutamate (R01648, EC 2.6.1.19). Catalysed by 4-aminobutyrate aminotransferase / (S)-3-amino-2-methylpropionate transaminase / 5-aminovalerate transaminase: A4U64_02685, A4U64_24920.
- L-Glutamate <=> L-Glutamyl-tRNA(Glu). tRNA(Glu) + L-Glutamate + ATP <=> L-Glutamyl-tRNA(Glu) + Diphosphate + AMP (R05578, EC 6.1.1.17). Catalysed by glutamyl-tRNA synthetase: A4U64_08400, A4U64_22780.
- L-Glutamyl-tRNA(Glu) <=> (S)-4-Amino-5-oxopentanoate. L-Glutamyl-tRNA(Glu) + NADPH + H+ <=> (S)-4-Amino-5-oxopentanoate + tRNA(Glu) + NADP+ (R04109, EC 1.2.1.70). Catalysed by glutamyl-tRNA reductase: A4U64_05415.
- (S)-4-Amino-5-oxopentanoate <=> 5-Aminolevulinate. 5-Aminolevulinate <=> (S)-4-Amino-5-oxopentanoate (R02272, EC 5.4.3.8). Catalysed by glutamate-1-semialdehyde 2,1-aminomutase: A4U64_05485.
- 5-Aminolevulinate <=> Porphobilinogen. 2 5-Aminolevulinate <=> Porphobilinogen + 2 H2O (R00036, EC 4.2.1.24). Catalysed by porphobilinogen synthase: A4U64_05430.
- Porphobilinogen <=> Hydroxymethylbilane. 4 Porphobilinogen + H2O <=> Hydroxymethylbilane + 4 Ammonia (R00084, EC 2.5.1.61). Catalysed by hydroxymethylbilane synthase: A4U64_05420.
- Hydroxymethylbilane <=> Uroporphyrinogen III. Hydroxymethylbilane <=> Uroporphyrinogen III + H2O (R03165, EC 4.2.1.75). Catalysed by uroporphyrinogen-III synthase: A4U64_07735; uroporphyrinogen III methyltransferase / synthase: A4U64_05425.
- Uroporphyrinogen III <=> Precorrin 2. 2 S-Adenosyl-L-methionine + Uroporphyrinogen III <=> 2 S-Adenosyl-L-homocysteine + Precorrin 2 (R03194, EC 2.1.1.107). Catalysed by uroporphyrin-III C-methyltransferase / precorrin-2 dehydrogenase / sirohydrochlorin ferrochelatase: A4U64_13115; uroporphyrinogen III methyltransferase / synthase: A4U64_05425.
- Precorrin 2 <=> Sirohydrochlorin. Precorrin 2 + NAD+ <=> Sirohydrochlorin + NADH + H+ (R03947, EC 1.3.1.76). Catalysed by uroporphyrin-III C-methyltransferase / precorrin-2 dehydrogenase / sirohydrochlorin ferrochelatase: A4U64_13115.
- Isocitrate <=> Glyoxylate. Isocitrate <=> Succinate + Glyoxylate (R00479, EC 4.1.3.1). Catalysed by isocitrate/methylisocitrate lyase: A4U64_04950.
- 3-Phospho-D-glycerate <=> 3-Phosphonooxypyruvate. 3-Phospho-D-glycerate + NAD+ <=> 3-Phosphonooxypyruvate + NADH + H+ (R01513, EC 1.1.1.95). Catalysed by D-3-phosphoglycerate dehydrogenase / 2-oxoglutarate reductase: A4U64_08380.
- D-Fructose 6-phosphate <=> D-Erythrose 4-phosphate. D-Fructose 6-phosphate + Orthophosphate <=> Acetyl phosphate + D-Erythrose 4-phosphate + H2O (R00761, EC 4.1.2.22). Catalysed by xylulose-5-phosphate/fructose-6-phosphate phosphoketolase: A4U64_14525.
- D-Fructose 6-phosphate <=> D-Fructose 1,6-bisphosphate. Diphosphate + D-Fructose 6-phosphate <=> Orthophosphate + D-Fructose 1,6-bisphosphate (R00764, EC 2.7.1.90). Catalysed by ATP-dependent phosphofructokinase / diphosphate-dependent phosphofructokinase: A4U64_08320.
- D-Ribose 5-phosphate <=> 5-Phospho-alpha-D-ribose 1-diphosphate. ATP + D-Ribose 5-phosphate <=> AMP + 5-Phospho-alpha-D-ribose 1-diphosphate (R01049, EC 2.7.6.1). Catalysed by ribose-phosphate pyrophosphokinase: A4U64_17230.
- L-Serine <=> O-Acetyl-L-serine. L-Serine + Acetyl-CoA <=> O-Acetyl-L-serine + CoA (R00586, EC 2.3.1.30). Catalysed by serine O-acetyltransferase: A4U64_02015, A4U64_17085.
- L-Serine <=> 5,10-Methylenetetrahydromethanopterin. L-Serine + 5,6,7,8-Tetrahydromethanopterin <=> 5,10-Methylenetetrahydromethanopterin + Glycine + H2O (R09099, EC 2.1.2.1). Catalysed by glycine hydroxymethyltransferase: A4U64_16825.
- 2-Phospho-D-glycerate <=> 3-Phospho-D-glycerate (R01518, EC 5.4.2.11). Catalysed by 2,3-bisphosphoglycerate-dependent phosphoglycerate mutase: A4U64_05330.
- alpha-D-Glucose 6-phosphate <=> beta-D-Fructose 6-phosphate (R02740, EC 5.3.1.9). Catalysed by glucose-6-phosphate isomerase: A4U64_17800, A4U64_26605.
- Toluate <=> cis-1,2-Dihydroxy-4-methylcyclohexa-3,5-diene-1-carboxylate. Toluate + Oxygen + NADPH + H+ <=> cis-1,2-Dihydroxy-4-methylcyclohexa-3,5-diene-1-carboxylate + NADP+ (R05291, EC 1.14.12.-). Catalysed by benzoate/toluate 1,2-dioxygenase subunit alpha: A4U64_00130; benzoate/toluate 1,2-dioxygenase subunit beta: A4U64_00125; benzoate/toluate 1,2-dioxygenase reductase component: A4U64_00120.
- cis-1,2-Dihydroxy-4-methylcyclohexa-3,5-diene-1-carboxylate <=> 4-Methylcatechol. cis-1,2-Dihydroxy-4-methylcyclohexa-3,5-diene-1-carboxylate + NADP+ <=> 4-Methylcatechol + CO2 + NADPH + H+ (R05293, EC 1.3.1.67). Catalysed by dihydroxycyclohexadiene carboxylate dehydrogenase: benD.
- Homogentisate <=> 4-Maleylacetoacetate. Homogentisate + Oxygen <=> 4-Maleylacetoacetate (R02519, EC 1.13.11.5). Catalysed by homogentisate 1,2-dioxygenase: A4U64_00905.
- Benzene-1,2,4-triol <=> 2-Maleylacetate. Benzene-1,2,4-triol + Oxygen <=> 2-Maleylacetate (R03891, EC 1.13.11.37). Catalysed by hydroxyquinol 1,2-dioxygenase: A4U64_15295.
- Benzene-1,2,4-triol <=> 3-Hydroxy-cis,cis-muconate. Benzene-1,2,4-triol + Oxygen <=> 3-Hydroxy-cis,cis-muconate (R04061, EC 1.13.11.37). Catalysed by hydroxyquinol 1,2-dioxygenase: A4U64_15295.
- 2,5-Dihydroxybenzoate <=> Maleylpyruvate. 2,5-Dihydroxybenzoate + Oxygen <=> Maleylpyruvate (R02656, EC 1.13.11.4). Catalysed by gentisate 1,2-dioxygenase: A4U64_15580.
- Maleylpyruvate <=> 3-Fumarylpyruvate (R03868, EC 5.2.1.4). Catalysed by maleylpyruvate isomerase: A4U64_15570.
- 3-Fumarylpyruvate <=> Fumarate + Pyruvate. 3-Fumarylpyruvate + H2O <=> Fumarate + Pyruvate (R01085, EC 3.7.1.5). Catalysed by acylpyruvate hydrolase: A4U64_15575.
- 3,4-Dihydroxybenzoate <=> 3-Carboxy-cis,cis-muconate. 3,4-Dihydroxybenzoate + Oxygen <=> 3-Carboxy-cis,cis-muconate (R01631, EC 1.13.11.3). Catalysed by protocatechuate 3,4-dioxygenase, alpha subunit: A4U64_00335, A4U64_13400; protocatechuate 3,4-dioxygenase, beta subunit: A4U64_00340, A4U64_13395.
- 4-Hydroxybenzoate <=> 3,4-Dihydroxybenzoate. 4-Hydroxybenzoate + Oxygen + NADPH + H+ <=> 3,4-Dihydroxybenzoate + NADP+ + H2O (R01298, EC 1.14.13.2). Catalysed by p-hydroxybenzoate 3-monooxygenase: A4U64_25890.
- 3-Hydroxybenzoate <=> 2,5-Dihydroxybenzoate. 3-Hydroxybenzoate + Oxygen + NADH + H+ <=> 2,5-Dihydroxybenzoate + NAD+ + H2O (R02589, EC 1.14.13.24). Catalysed by 3-hydroxybenzoate 6-monooxygenase: A4U64_15595.
- Benzoate <=> (1R,6S)-1,6-Dihydroxycyclohexa-2,4-diene-1-carboxylate. Benzoate + NADPH + H+ + Oxygen <=> (1R,6S)-1,6-Dihydroxycyclohexa-2,4-diene-1-carboxylate + NADP+ (R05622, EC 1.14.12.10). Catalysed by benzoate/toluate 1,2-dioxygenase subunit alpha: A4U64_00130; benzoate/toluate 1,2-dioxygenase subunit beta: A4U64_00125; benzoate/toluate 1,2-dioxygenase reductase component: A4U64_00120.
- (2R,3S)-2,3-Dimethylmalate <=> Pyruvate. (2R,3S)-2,3-Dimethylmalate <=> Propanoate + Pyruvate (R01355, EC 4.1.3.32). Catalysed by 2,3-dimethylmalate lyase: A4U64_02745.
- Methylamine <=> Formaldehyde. Methylamine + H2O + 2 Amicyanin <=> Formaldehyde + Ammonia + 2 Reduced amicyanin + 2 H+ (R00606, EC 1.4.9.1). Catalysed by methylamine dehydrogenase light chain: A4U64_19525.
- Formaldehyde <=> Formate. 2 Formaldehyde + H2O <=> Formate + Methanol (R00614, EC 1.2.98.1). Catalysed by formaldehyde dismutase / methanol dehydrogenase: A4U64_06040.
- S-(Hydroxymethyl)glutathione <=> S-Formylglutathione. S-(Hydroxymethyl)glutathione + NAD+ <=> S-Formylglutathione + NADH + H+ (R06983, EC 1.1.1.284). Catalysed by S-(hydroxymethyl)glutathione dehydrogenase / alcohol dehydrogenase: A4U64_03245, A4U64_08845.
- Methylamine <=> N-Methyl-L-glutamate. Methylamine + L-Glutamate <=> Ammonia + N-Methyl-L-glutamate (R01586, EC 2.1.1.21). Catalysed by methylamine---glutamate N-methyltransferase subunit A: A4U64_13720; methylamine---glutamate N-methyltransferase subunit B: A4U64_13725; methylamine---glutamate N-methyltransferase subunit C: A4U64_13730.
- 3-Hydroxybenzaldehyde <=> 3-Hydroxybenzoate. 3-Hydroxybenzaldehyde + NAD+ + H2O <=> 3-Hydroxybenzoate + NADH + H+ (R07667, EC 1.2.1.28). Catalysed by benzaldehyde dehydrogenase (NAD): A4U64_15655.
- 4-Hydroxybenzaldehyde <=> 4-Hydroxybenzoate. 4-Hydroxybenzaldehyde + NAD+ + H2O <=> 4-Hydroxybenzoate + NADH + H+ (R01293, EC 1.2.1.28). Catalysed by benzaldehyde dehydrogenase (NAD): A4U64_15655.
- D-Gluconic acid <=> 6-Phospho-D-gluconate. ATP + D-Gluconic acid <=> ADP + 6-Phospho-D-gluconate (R01737, EC 2.7.1.12). Catalysed by gluconokinase: A4U64_08020.
- 2-Dehydro-3-deoxy-D-gluconate <=> (4S)-4,6-Dihydroxy-2,5-dioxohexanoate. 2-Dehydro-3-deoxy-D-gluconate + NAD+ <=> (4S)-4,6-Dihydroxy-2,5-dioxohexanoate + NADH + H+ (R01542, EC 1.1.1.127). Catalysed by 2-dehydro-3-deoxy-D-gluconate 5-dehydrogenase: A4U64_21955.
- L-Aspartate 4-semialdehyde <=> (2S,4S)-4-Hydroxy-2,3,4,5-tetrahydrodipicolinate. L-Aspartate 4-semialdehyde + Pyruvate <=> (2S,4S)-4-Hydroxy-2,3,4,5-tetrahydrodipicolinate + H2O (R10147, EC 4.3.3.7). Catalysed by 4-hydroxy-tetrahydrodipicolinate synthase: A4U64_04595, A4U64_12920.
- Ectoine <=> 5-Hydroxyectoine. Ectoine + 2-Oxoglutarate + Oxygen <=> 5-Hydroxyectoine + Succinate + CO2 (R08050, EC 1.14.11.55). Catalysed by ectoine hydroxylase: A4U64_18580.
- Pimeloyl-CoA <=> 6-Carboxyhex-2-enoyl-CoA. Pimeloyl-CoA + NAD+ <=> 6-Carboxyhex-2-enoyl-CoA + NADH + H+ (R05311, EC 1.3.1.62). Catalysed by pimeloyl-CoA dehydrogenase large subunit: A4U64_25075; pimeloyl-CoA dehydrogenase small subunit: A4U64_25080.
- 3-Hydroxypimeloyl-CoA <=> 3-Oxopimeloyl-CoA. 3-Hydroxypimeloyl-CoA + NAD+ <=> 3-Oxopimeloyl-CoA + NADH + H+ (R05305, EC 1.1.1.35). Catalysed by 3-hydroxyacyl-CoA dehydrogenase / enoyl-CoA hydratase / 3-hydroxybutyryl-CoA epimerase: A4U64_22255.
- 3-Oxopimeloyl-CoA <=> Glutaryl-CoA. 3-Oxopimeloyl-CoA + CoA <=> Glutaryl-CoA + Acetyl-CoA (R05586, EC 2.3.1.16). Catalysed by acetyl-CoA acyltransferase: A4U64_02530, A4U64_12415, A4U64_14655, A4U64_20650, A4U64_20730, A4U64_22500, A4U64_22600, A4U64_23750, A4U64_25960, A4U64_26325.
- Xanthine <=> Urate. Xanthine + NAD+ + H2O <=> Urate + NADH + H+ (R02103, EC 1.17.1.4). Catalysed by xanthine dehydrogenase YagR molybdenum-binding subunit: A4U64_08115; xanthine dehydrogenase YagS FAD-binding subunit: A4U64_08110; xanthine dehydrogenase YagT iron-sulfur-binding subunit: A4U64_08105.
- Urate <=> 5-Hydroxyisourate. Urate + Oxygen + H2O <=> 5-Hydroxyisourate + Hydrogen peroxide (R02106, EC 1.7.3.3). Catalysed by urate oxidase: A4U64_25665.
- 5-Hydroxyisourate <=> 5-Hydroxy-2-oxo-4-ureido-2,5-dihydro-1H-imidazole-5-carboxylate. 5-Hydroxyisourate + H2O <=> 5-Hydroxy-2-oxo-4-ureido-2,5-dihydro-1H-imidazole-5-carboxylate (R06601, EC 3.5.2.17). Catalysed by 5-hydroxyisourate hydrolase: A4U64_25660.
- 5-Hydroxy-2-oxo-4-ureido-2,5-dihydro-1H-imidazole-5-carboxylate <=> (S)-Allantoin. 5-Hydroxy-2-oxo-4-ureido-2,5-dihydro-1H-imidazole-5-carboxylate <=> (S)-Allantoin + CO2 (R06604, EC 4.1.1.97). Catalysed by 2-oxo-4-hydroxy-4-carboxy-5-ureidoimidazoline decarboxylase: A4U64_21390, A4U64_25655.
- (S)-Allantoin <=> Allantoate. (S)-Allantoin + H2O <=> Allantoate (R02425, EC 3.5.2.5). Catalysed by allantoinase: A4U64_25750.
- Allantoate <=> (S)-Ureidoglycolate + Urea. Allantoate + H2O <=> (S)-Ureidoglycolate + Urea (R02422, EC 3.5.3.4). Catalysed by allantoicase: A4U64_25745.
- Ammonia <=> L-Glutamine. ATP + L-Glutamate + Ammonia <=> ADP + Orthophosphate + L-Glutamine (R00253, EC 6.3.1.2). Catalysed by glutamine synthetase: A4U64_02635, A4U64_09030, A4U64_09085, A4U64_13715, A4U64_15370.
- (S)-Allantoin <=> (R)(-)-Allantoin (R03925, EC 5.1.99.3). Catalysed by allantoin racemase: A4U64_18690.
- 1,3,7-Trimethyluric acid <=> 3,6,8-Trimethylallantoin. 1,3,7-Trimethyluric acid + Oxygen + 2 H2O <=> 3,6,8-Trimethylallantoin + CO2 + Hydrogen peroxide (R07981, EC 1.7.3.3). Catalysed by urate oxidase: A4U64_25665.
- Acrylic acid <=> Acrylamide. Acrylic acid + Ammonia <=> Acrylamide + H2O (R05551, EC 3.5.1.4). Catalysed by amidase: A4U64_08220, A4U64_08690, A4U64_16945, A4U64_21985, A4U64_22385.
- 3'-Phosphoadenylyl sulfate <=> Adenylyl sulfate. 3'-Phosphoadenylyl sulfate + H2O <=> Adenylyl sulfate + Orthophosphate (R00508, EC 3.1.3.7). Catalysed by 3'(2'), 5'-bisphosphate nucleotidase: A4U64_14550; bifunctional oligoribonuclease and PAP phosphatase NrnA: A4U64_13050.
- O-Succinyl-L-homoserine + Hydrogen sulfide <=> L-Homocysteine + Succinate (R01288, EC 2.5.1.48, 2.5.1.-). Catalysed by cystathionine gamma-synthase: A4U64_16885; O-succinylhomoserine sulfhydrylase: A4U64_04420.
- Hydrogen sulfide <=> Polysulfide. n Hydrogen sulfide + n Quinone <=> Polysulfide + n Hydroquinone (R10152, EC 1.8.5.4). Catalysed by sulfide:quinone oxidoreductase: A4U64_02185.
- 3-Oxoadipate <=> 2-Maleylacetate. 3-Oxoadipate + NAD+ <=> 2-Maleylacetate + NADH + H+ (R02988, EC 1.3.1.32). Catalysed by maleylacetate reductase: A4U64_15290, A4U64_17425.
- 3-Oxoadipate <=> 2-Maleylacetate. 3-Oxoadipate + NADP+ <=> 2-Maleylacetate + NADPH + H+ (R02989, EC 1.3.1.32). Catalysed by maleylacetate reductase: A4U64_15290, A4U64_17425.
- Methanethiol <=> Hydrogen sulfide. Methanethiol + Oxygen + H2O <=> Hydrogen sulfide + Formaldehyde + Hydrogen peroxide (R01851, EC 1.8.3.4). Catalysed by methanethiol oxidase: A4U64_14135.
- Methanethiol <=> Dimethyl sulfide. S-Adenosyl-L-methionine + Methanethiol <=> S-Adenosyl-L-homocysteine + Dimethyl sulfide (R11546, EC 2.1.1.334). Catalysed by methanethiol S-methyltransferase: A4U64_18020.
- Thiosulfate <=> Sulfite. Thiosulfate + Cyanide ion <=> Sulfite + Thiocyanate (R01931, EC 2.8.1.1). Catalysed by thiosulfate/3-mercaptopyruvate sulfurtransferase: A4U64_07350, A4U64_14640, A4U64_19285.
- Parapyruvate <=> Pyruvate. Parapyruvate <=> 2 Pyruvate (R00008, EC 4.1.3.17). Catalysed by 4-hydroxy-4-methyl-2-oxoglutarate aldolase: A4U64_03220.
- D-Glucose 1-phosphate <=> UDP-glucose. UTP + D-Glucose 1-phosphate <=> Diphosphate + UDP-glucose (R00289, EC 2.7.7.9). Catalysed by UTP--glucose-1-phosphate uridylyltransferase: A4U64_03685, A4U64_17570.
- UDP-glucose <=> UDP-glucuronate. UDP-glucose + H2O + 2 NAD+ <=> UDP-glucuronate + 2 NADH + 2 H+ (R00286, EC 1.1.1.22). Catalysed by UDPglucose 6-dehydrogenase: A4U64_03680, A4U64_03695.
- 4-Carboxy-4-hydroxy-2-oxoadipate <=> Pyruvate + Oxaloacetate. 4-Carboxy-4-hydroxy-2-oxoadipate <=> Oxaloacetate + Pyruvate (R00350, EC 4.1.3.17). Catalysed by 4-hydroxy-4-methyl-2-oxoglutarate aldolase: A4U64_03220.
- O-Phospho-L-serine <=> L-Serine. O-Phospho-L-serine + H2O <=> L-Serine + Orthophosphate (R00582, EC 3.1.3.3). Catalysed by phosphoserine phosphatase: A4U64_08160.
- Ethanol <=> Acetaldehyde. Ethanol + NADP+ <=> Acetaldehyde + NADPH + H+ (R00746, EC 1.1.1.2). Catalysed by alcohol dehydrogenase (NADP+): A4U64_03535, A4U64_04965.
- Ethanol <=> Acetaldehyde. Ethanol + NAD+ <=> Acetaldehyde + NADH + H+ (R00754, EC 1.1.1.1). Catalysed by S-(hydroxymethyl)glutathione dehydrogenase / alcohol dehydrogenase: A4U64_03245, A4U64_08845; acetaldehyde dehydrogenase / alcohol dehydrogenase: A4U64_10615; alcohol dehydrogenase, propanol-preferring: A4U64_07040, A4U64_18745.
- D-Fructose 1-phosphate <=> Glycerone phosphate. D-Fructose 1-phosphate <=> Glycerone phosphate + D-Glyceraldehyde (R02568, EC 4.1.2.13). Catalysed by fructose-bisphosphate aldolase, class II: A4U64_04140.
- alpha-D-Glucose <=> beta-D-Glucose (R01602, EC 5.1.3.3). Catalysed by aldose 1-epimerase: A4U64_18345.
- beta-D-Glucose <=> D-Glucono-1,5-lactone. beta-D-Glucose + NAD+ <=> D-Glucono-1,5-lactone + NADH + H+ (R01520, EC 1.1.1.47). Catalysed by glucose 1-dehydrogenase: A4U64_00850.
- beta-D-Glucose <=> D-Glucono-1,5-lactone. beta-D-Glucose + NADP+ <=> D-Glucono-1,5-lactone + NADPH + H+ (R01521, EC 1.1.1.47). Catalysed by glucose 1-dehydrogenase: A4U64_00850.
- beta-D-Glucose <=> beta-D-Glucose 6-phosphate. ATP + beta-D-Glucose <=> ADP + beta-D-Glucose 6-phosphate (R01600, EC 2.7.1.2). Catalysed by glucokinase: A4U64_02040, A4U64_09260, A4U64_25760.
- beta-D-Glucose <=> beta-D-Glucose 6-phosphate. Polyphosphate + beta-D-Glucose <=> Polyphosphate + beta-D-Glucose 6-phosphate (R02187, EC 2.7.1.63). Catalysed by polyphosphate glucokinase: A4U64_12520.
- alpha-D-Glucose <=> alpha-D-Glucose 6-phosphate. ATP + alpha-D-Glucose <=> ADP + alpha-D-Glucose 6-phosphate (R01786, EC 2.7.1.2). Catalysed by glucokinase: A4U64_02040, A4U64_09260, A4U64_25760.
- alpha-D-Glucose <=> alpha-D-Glucose 6-phosphate. Polyphosphate + alpha-D-Glucose <=> Polyphosphate + alpha-D-Glucose 6-phosphate (R02189, EC 2.7.1.63). Catalysed by polyphosphate glucokinase: A4U64_12520.
- D-Glucose 1-phosphate <=> alpha-D-Glucose 6-phosphate (R00959, EC 5.4.2.2). Catalysed by phosphoglucomutase: A4U64_07945.
- Butanal <=> Butanoyl-CoA. Butanal + CoA + NAD+ <=> Butanoyl-CoA + NADH + H+ (R01172, EC 1.2.1.10). Catalysed by acetaldehyde dehydrogenase / alcohol dehydrogenase: A4U64_10615; acetaldehyde dehydrogenase: A4U64_02475, A4U64_15210, A4U64_16410, A4U64_20880.
- myo-Inositol <=> 2,4,6/3,5-Pentahydroxycyclohexanone. myo-Inositol + NAD+ <=> 2,4,6/3,5-Pentahydroxycyclohexanone + NADH + H+ (R01183, EC 1.1.1.18). Catalysed by myo-inositol 2-dehydrogenase / D-chiro-inositol 1-dehydrogenase: A4U64_20400.
- 2,4,6/3,5-Pentahydroxycyclohexanone <=> 3D-3,5/4-Trihydroxycyclohexane-1,2-dione. 2,4,6/3,5-Pentahydroxycyclohexanone <=> 3D-3,5/4-Trihydroxycyclohexane-1,2-dione + H2O (R02782, EC 4.2.1.44). Catalysed by inosose dehydratase: A4U64_20395.
- 3D-3,5/4-Trihydroxycyclohexane-1,2-dione <=> 5-Deoxy-D-glucuronate. 3D-3,5/4-Trihydroxycyclohexane-1,2-dione + H2O <=> 5-Deoxy-D-glucuronate (R08603, EC 3.7.1.22). Catalysed by 3D-(3,5/4)-trihydroxycyclohexane-1,2-dione acylhydrolase (decyclizing): A4U64_20390.
- 5-Deoxy-D-glucuronate <=> 2-Deoxy-5-keto-D-gluconic acid (R08503, EC 5.3.1.30). Catalysed by 5-deoxy-glucuronate isomerase: A4U64_20385.
- 2-Deoxy-5-keto-D-gluconic acid <=> 2-Deoxy-5-keto-D-gluconic acid 6-phosphate. 2-Deoxy-5-keto-D-gluconic acid + ATP <=> 2-Deoxy-5-keto-D-gluconic acid 6-phosphate + ADP (R05661, EC 2.7.1.92). Catalysed by 5-dehydro-2-deoxygluconokinase: A4U64_20375.
- 4-Methoxybenzoate <=> 4-Hydroxybenzoate. 4-Methoxybenzoate + Reduced acceptor + Oxygen <=> 4-Hydroxybenzoate + Formaldehyde + Acceptor + H2O (R01306, EC 1.14.99.15). Catalysed by 4-methoxybenzoate monooxygenase (O-demethylating): A4U64_07990.
- Benzoyl phosphate <=> Benzoate. Benzoyl phosphate + H2O <=> Benzoate + Orthophosphate (R01421, EC 3.6.1.7). Catalysed by acylphosphatase: A4U64_13375.
- Cholesterol <=> Cholest-4-en-3-one. Cholesterol + Oxygen <=> Cholest-4-en-3-one + Hydrogen peroxide (R01459, EC 1.1.3.6). Catalysed by cholesterol oxidase: A4U64_06810, A4U64_21715.
- Cholest-4-en-3-one <=> Delta4-Dafachronic acid. Cholest-4-en-3-one + 6 Reduced ferredoxin + 6 H+ + 3 Oxygen <=> Delta4-Dafachronic acid + 6 Oxidized ferredoxin + 4 H2O (R11357, EC 1.14.15.29). Catalysed by cholest-4-en-3-one 26-monooxygenase: A4U64_18845, A4U64_20645.
- Delta4-Dafachronic acid <=> (25S)-3-Oxocholest-4-en-26-oyl-CoA. ATP + Delta4-Dafachronic acid + CoA <=> AMP + Diphosphate + (25S)-3-Oxocholest-4-en-26-oyl-CoA (R10770, EC 6.2.1.42). Catalysed by 3-oxocholest-4-en-26-oate---CoA ligase: A4U64_02330, A4U64_20565.
- (25S)-3-Oxocholest-4-en-26-oyl-CoA <=> 3-Oxocholest-4,24-dien-26-oyl-CoA. (25S)-3-Oxocholest-4-en-26-oyl-CoA + Acceptor <=> 3-Oxocholest-4,24-dien-26-oyl-CoA + Reduced acceptor (R13463, EC 1.3.99.-). Catalysed by 3-oxocholest-4-en-26-oyl-CoA dehydrogenase alpha subunit: A4U64_02585, A4U64_20530, A4U64_26195; 3-oxocholest-4-en-26-oyl-CoA dehydrogenase beta subunit: A4U64_02595, A4U64_20535, A4U64_26200.
- (25R)-3-Oxocholest-4-en-26-oate <=> (25R)-3-Oxocholest-4-en-26-oyl-CoA. (25R)-3-Oxocholest-4-en-26-oate + ATP + CoA <=> (25R)-3-Oxocholest-4-en-26-oyl-CoA + AMP + Diphosphate (R13461, EC 6.2.1.42). Catalysed by 3-oxocholest-4-en-26-oate---CoA ligase: A4U64_02330, A4U64_20565.
- Pyridoxamine <=> Pyridoxal. Pyridoxamine + H2O + Oxygen <=> Pyridoxal + Ammonia + Hydrogen peroxide (R01710, EC 1.4.3.5). Catalysed by pyridoxamine 5'-phosphate oxidase: A4U64_18365.
- Pyridoxine <=> Pyridoxal. Pyridoxine + Oxygen <=> Pyridoxal + Hydrogen peroxide (R01711, EC 1.4.3.5). Catalysed by pyridoxamine 5'-phosphate oxidase: A4U64_18365.
- L-Homoserine <=> O-Phospho-L-homoserine. ATP + L-Homoserine <=> ADP + O-Phospho-L-homoserine (R01771, EC 2.7.1.39). Catalysed by homoserine kinase: A4U64_14490.
- O-Phospho-L-homoserine <=> L-Threonine. O-Phospho-L-homoserine + H2O <=> L-Threonine + Orthophosphate (R01466, EC 4.2.3.1). Catalysed by threonine synthase: A4U64_14495.
- L-Homoserine <=> L-Aspartate 4-semialdehyde. L-Homoserine + NAD+ <=> L-Aspartate 4-semialdehyde + NADH + H+ (R01773, EC 1.1.1.3). Catalysed by homoserine dehydrogenase: A4U64_14500.
- L-Homoserine <=> L-Aspartate 4-semialdehyde. L-Homoserine + NADP+ <=> L-Aspartate 4-semialdehyde + NADPH + H+ (R01775, EC 1.1.1.3). Catalysed by homoserine dehydrogenase: A4U64_14500.
- L-Homoserine <=> O-Succinyl-L-homoserine. Succinyl-CoA + L-Homoserine <=> CoA + O-Succinyl-L-homoserine (R01777, EC 2.3.1.46). Catalysed by homoserine O-acetyltransferase/O-succinyltransferase: A4U64_07000.

The pathway described above: Microbial metabolism in diverse environments - Rhodococcus sp. WB1
KEGG pathway rhow01120
